Cardiolipin Biosynthesis CL(10:0/12:0/16:0/26:0) (SMP0003016, PW003814)

Organism: Saccharomyces cerevisiae
Category: Metabolite Pathway / Metabolic

Description
The biosynthesis of cardiolipin (CL) begins in the endoplasmic reticulum. Glycerone phosphate interacts with an NADPH resulting in the release of NADP and glycerol 3-phosphate. Glycerol 3-phosphate reacts with glycerol-3-phosphate O-acyltransferase resulting in the release of 1-acyl-sn-glycerol 3-phosphate (lysophosphatidic acid or LysoPA). The resulting compound reacts with an acyl-CoA via lysophosphatidate acyltransferase, resulting in the release of a phosphatidic acid (PA or 1,2-diacyl-sn-glycerol 3-phosphate). Phosphatidic acid is transported to the mitochondrial outer membrane. Once in, it gets transported into the mitochondrial inner membrane. The phosphatidic acid reacts with cytidine triphosphate through a phosphatidate cytidyltransferase resulting in the release of a CDP-diacylglycerol (CDP-DG). The resulting compound reacts with a glycerol 3-phosphate through a CDP-diacylglycerol-glycerol-3-phosphate 3-phosphatidyltransferase resulting in the release of cytidine monophosphate and phosphatidylglycerophosphate (PGP). PGP reacts with phosphatidylglycerophosphatase GEP4 resulting in the release of phosphatidylglycerol (PG). PG reacts with a CDP-DG through a cardiolipin synthase resulting in the release of CL and cytidine monophosphate. Cardiolipin remodelling begins with the removal of an acyl chain to form 1-monolysocardiolipin (1-MLCL) via the lipase Cld1p. This is followed by the enzyme Taz1p transferring an acyl chain from a phospholipid (e.g. phosphatidylcholine) to reform cardiolipin.

Reactions
1. Hydrogen Ion + Glycerone phosphate + NADPH => NADP + Glycerol 3-phosphate
2. (2E)-Hexadecenoyl-CoA + Glycerol 3-phosphate => Coenzyme A + 1-palmitoylglycerol 3-phosphate; catalyst: Glycerol-3-phosphate O-acyltransferase (GPT2, SCT1)
3. Palmityl-CoA + 1-palmitoylglycerol 3-phosphate => Coenzyme A + PA(10:0/12:0); catalyst: oleoyl-CoA: lysophosphatidate acyltransferase (LOA1, ALE1, TGL4, SLC1, TGL5)
4. Transport: PA(10:0/12:0) [Endoplasmic Reticulum] => PA(10:0/12:0) [Mitochondrial Outer Membrane]; transporter: ERMES COMPLEX (MMM1, MDM12, MDM10, MDM34)
5. Transport: PA(10:0/12:0) [Mitochondrial Outer Membrane] => PA(10:0/12:0) [Inner Membrane]; transporter: Ups1/Mdm35p heterodimer (UPS1, MDM35)
6. PA(10:0/12:0) + Cytidine triphosphate + Hydrogen Ion => CDP-DG(10:0/12:0) + Pyrophosphate; catalyst: Phosphatidate cytidylyltransferase (CDS1, TAM41); EC 2.7.7.41
7. CDP-DG(10:0/12:0) + Glycerol 3-phosphate => Cytidine monophosphate + PGP(16:0/16:0) + Hydrogen Ion; catalyst: CDP-diacylglycerol--glycerol-3-phosphate 3-phosphatidyltransferase (PGS1); EC 2.7.8.5
8. Water + PGP(16:0/16:0) => PG(16:0/16:0) + Phosphate; catalyst: Phosphatidylglycerophosphatase GEP4, mitochondrial (GEP4); EC 3.1.3.27
9. PG(16:0/16:0) + CDP-DG(16:0/26:0) => Cytidine monophosphate + CL(10:0/12:0/16:0/26:0) + Hydrogen Ion; catalyst: Cardiolipin synthase (CMP-forming) (CRD1); EC 2.7.8.41
10. CL(10:0/12:0/16:0/26:0) => CL(10:0/12:0/16:0/26:0) (the change is not specified)
11. CL(10:0/12:0/16:0/26:0) => 1-MLCL(0:0/12:0/16:0/26:0); catalyst: lipase Cldp1 (CENPK1137D_3078)
12. 1-MLCL(0:0/12:0/16:0/26:0) => 2-MLCL(12:0/16:0/26:0/0:0)
13. 2-MLCL(12:0/16:0/26:0/0:0) => 2-MLCL(12:0/16:0/26:0/0:0) (the change is not specified)
14. 2-MLCL(12:0/16:0/26:0/0:0) => CL(10:0/12:0/16:0/26:0); catalyst: transacylase Taz1p (CENPK1137D_1833)

Proteins
Glycerol-3-phosphate O-acyltransferase 2 (GPT2, P36148); Glycerol-3-phosphate O-acyltransferase 1 (SCT1, P32784); acyl-CoA:lyso-phospholipid acyltransferase (ALE1, Q08548); Probable 1-acyl-sn-glycerol-3-phosphate acyltransferase (SLC1, P33333); Lipase 4 (TGL4, P36165); Lysophosphatidic acid:oleoyl-CoA acyltransferase 1 (LOA1, Q06508); Lipase 5 (TGL5, Q12043); CDP-diacylglycerol--glycerol-3-phosphate 3-phosphatidyltransferase (PGS1, P25578); Phosphatidate cytidylyltransferase, mitochondrial (TAM41, P53230); Phosphatidylglycerophosphatase GEP4, mitochondrial (GEP4, P38812); Protein UPS1, mitochondrial (UPS1, Q05776); Mitochondrial distribution and morphology protein 34 (MDM34, P53083); Phosphatidate cytidylyltransferase (CDS1, P38221); Mitochondrial distribution and morphology protein 35 (MDM35, O60200); Maintenance of mitochondrial morphology protein 1 (MMM1, P41800); Mitochondrial distribution and morphology protein 10 (MDM10, P18409); Mitochondrial distribution and morphology protein 12 (MDM12, Q92328); Cardiolipin synthase (CMP-forming) (CRD1, Q07560); lipase Cldp1 (CENPK1137D_3078, N1P9W4); transacylase Taz1p (CENPK1137D_1833, N1NWI7)

Metabolites
(2E)-Hexadecenoyl-CoA; 1-MLCL(0:0/12:0/16:0/26:0); 1-palmitoylglycerol 3-phosphate; 2-MLCL(12:0/16:0/26:0/0:0); CDP-DG(10:0/12:0); CDP-DG(16:0/26:0); CL(10:0/12:0/16:0/26:0); Coenzyme A; Cytidine monophosphate; Cytidine triphosphate; Glycerol 3-phosphate; Glycerone phosphate; Hydrogen Ion; NADP; NADPH; PA(10:0/12:0); PG(16:0/16:0); PGP(16:0/16:0); Palmityl-CoA; Phosphate; Pyrophosphate; Water

References
PMID 8196651, PMID 7961476, PMID 15210723, PMID 7476212, PMID 8789261, PMID 9169874, PMID 11544256, PMID 8196765, PMID 24374639, PMID 7608137, PMID 1332308, PMID 8972579, PMID 8203164